Pyrimidine catabolism in Halococcus morrhuae DSM1307
Subsystem of AGORA 1.03 Halococcus morrhuae DSM1307, a genome-scale metabolic model of Halococcus morrhuae DSM1307. It holds 11 reactions and 12 genes.

reaction | equation | compartment | EC | gene rule | PMID
CSND: Cytosine Deaminase | cytosine + H2O + H+ => Ammonium + uracil | cytosol | 3.5.4.1 | g.224181.CDS.1011 | -
PYNP2r: Pyrimidine-Nucleoside Phosphorylase (Uracil) | phosphate + Uridine <=> alpha-D-Ribose 1-phosphate + uracil | cytosol | 2.4.2.2, 2.4.2.3 | g.224181.CDS.2873 or g.224181.CDS.2667 | -
CYTD: Cytidine Deaminase | Cytidine + H2O + H+ => Ammonium + Uridine | cytosol | 3.5.4.5 | g.224181.CDS.2538 or g.224181.CDS.3009 | -
DCTPAH: dCTP aminohydrolase (dUMP-forming) | dCTP + 2 H2O => dUMP + Ammonium + Diphosphate | cytosol | - | g.224181.CDS.2538 | -
NTD1: 5-Nucleotidase (dUMP) | dUMP + H2O => Deoxyuridine + phosphate | cytosol | 3.1.3.5, 3.1.3.89 | g.224181.CDS.144 | -
DCYTD: Deoxycytidine Deaminase | Deoxycytidine + H2O + H+ => Deoxyuridine + Ammonium | cytosol | 3.5.4.5 | g.224181.CDS.2538 or g.224181.CDS.3009 | -
DHPM1: Dihydropyrimidinase (5, 6-Dihydrouracil) | 5,6-dihydrouracil + H2O => N-carbamoyl-beta-alaninate + H+ | cytosol | 3.5.2.2 | g.224181.CDS.2698 or g.224181.CDS.1831 or g.224181.CDS.2614 | -
DHPM2: Dihydropyrimidinase (Dihydrothymine) | 5,6-dihydrothymine + H2O => 3-Ureidoisobutyrate + H+ | cytosol | 3.5.2.2 | g.224181.CDS.2698 or g.224181.CDS.1831 or g.224181.CDS.2614 | -
DUTPDP: DUTP Diphosphatase | dUTP + H2O => dUMP + H+ + Diphosphate | cytosol | 3.6.1.-, 3.6.1.23, 3.6.1.9 | g.224181.CDS.438 or g.224181.CDS.509 | -
MCSNAH1r: 5-Methylcytosine aminohydrolase | 5-Methylcytosine + H2O + H+ => Ammonium + Thymine | cytosol | - | g.224181.CDS.1011 | -
UP4GH: P1,P4-Bis(5-nucleosyl)-tetraphosphate nucleotidohydrolase | H2O + P1,P4-Bis(5-uridyl) tetraphosphate; UppppU <=> 2 H+ + UMP + UTP | cytosol | - | g.224181.CDS.1117 | -

Genes: g.224181.CDS.1011, g.224181.CDS.2538, g.224181.CDS.3009, g.224181.CDS.2698, g.224181.CDS.1831, g.224181.CDS.2614, g.224181.CDS.438, g.224181.CDS.509, g.224181.CDS.144, g.224181.CDS.2873, g.224181.CDS.2667, g.224181.CDS.1117